One subsystem of iYL1228 strain model iKP_SF1197, a genome-scale metabolic model of Klebsiella pneumoniae strain iKP_SF1197: 6 reactions and 9 genes.

1. Adenine deaminase, EC 3.5.4.2
   Adenine + H2O + H+ => Hypoxanthine + Ammonium  (cytosol)
   Genes: KPSF_00737

2. Xanthine dehydrogenase, EC 1.17.1.4
   H2O + Nicotinamide adenine dinucleotide + Xanthine => H+ + Nicotinamide adenine dinucleotide - reduced + Urate C5H4N4O3  (cytosol)
   Genes: KPSF_00337

3. Uricase, EC 1.7.3.3
   2 H2O + O2 + Urate C5H4N4O3 => Allantoin + CO2 + Hydrogen peroxide  (cytosol)
   Genes: KPSF_00340 and KPSF_00343 and KPSF_00342 and KPSF_00448

4. Allantoinase, EC 3.5.2.5
   Allantoin + H2O => Allantoate + H+  (cytosol)
   Genes: KPSF_00447

5. Allantoate amidohydrolase, EC 3.5.3.9
   Allantoate + 2 H2O + 2 H+ => CO2 + 2 Ammonium + (-)-Ureidoglycolate  (cytosol)
   Genes: KPSF_00422

6. Ureidoglycolate hydrolase, EC 3.5.1.116, 3.5.3.19
   H2O + 2 H+ + (-)-Ureidoglycolate => CO2 + Glyoxylate + 2 Ammonium  (cytosol)
   Genes: KPSF_00423

Genes: KPSF_00737, KPSF_00422, KPSF_00447, KPSF_00423, KPSF_00340, KPSF_00343, KPSF_00342, KPSF_00448, KPSF_00337

Subsystem: Purine Metabolism